Cell cycle - Caulobacter - Roseovarius sp. THAF27
KEGG pathway roh04112
Organism: Roseovarius sp. THAF27 (Prokaryotes > Bacteria > Alphaproteobacteria > Roseovarius)
Genes are placed on KEGG's reference pathway by orthology. The organism may not use every step.
Class: Cellular Processes > Cell growth and death

Cell cycle progression of Caulobacter crescentus is implemented by an elaborate transcriptional regulatory network. During the life cycle, Caulobacter divides asymmetrically producing two distinct cell types with specialized development programs. The sessile stalked cell immediately initiates a new round of division cycle, whereas the motile swarmer cell remains in the G1 phase for a defined interval before differentiating into the stalked cell and entering into the S phase. The division process is centered around three master regulator proteins, DnaA, GcrA, and CtrA. DnaA and GcrA together drive the synthesis of proteins needed to complete DNA replication. CtrA controls the transcription of a diverse group of genes, which are required for essential morphological, metabolic, and cell cycle events.

Interactions and regulation (reference wiring, genes placed by orthology):
- Key: -> activation, -| inhibition, => induced expression, =| repressed expression, --- binding, -+- dissociation, ..> indirect effect, -/- lost interaction, ... state change.
- dnaA => dnaB
- lon1 -| dpnA
- the complex of clpP + clpX -| ctrA
- ctrA => ftsZ; ftsA; ftsW; murG; dpnA; FIU89_04365 [flp]/FIU89_15570 [flp]; pleD

Genes:
- lon1 (FIU89_08375): Lon protease [K01338; EC 3.4.21.53]
- clpP (FIU89_13055): ATP-dependent Clp protease proteolytic subunit [K01358; EC 3.4.21.92]
- dnaA (FIU89_00005): Chromosomal replication initiator protein DnaA [K02313]
- dnaB (FIU89_11865): Replicative DNA helicase [K02314; EC 5.6.2.3]
- pleD (FIU89_06020): two-component system, cell cycle response regulator [K02488; EC 2.7.7.65]
- murG (FIU89_12550): UDP-N-acetylglucosamine--N-acetylmuramyl-(pentapeptide) pyrophosphoryl-undecaprenol N-acetylglucosamine transferase [K02563; EC 2.4.1.227]
- FIU89_04365: hypothetical protein [K02651]
- FIU89_15570: Flp/Fap pilin component [K02651]
- ftsZ (FIU89_12510): cell division protein FtsZ [K03531]
- clpX (FIU89_13050): ATP-dependent Clp protease ATP-binding subunit ClpX [K03544]
- ftsW (FIU89_12555): peptidoglycan glycosyltransferase [K03588; EC 2.4.99.28]
- ftsA (FIU89_12515): cell division protein FtsA [K03590]
- rseP (FIU89_09720): Regulator of sigma-E protease RseP [K11749; EC 3.4.24.-]
- dpnA (FIU89_01365): modification methylase [K13581; EC 2.1.1.72]
- ctrA (FIU89_09775): two-component system, cell cycle response regulator CtrA [K13584]
- FIU89_09600: Blue-light-activated protein [K13587; EC 2.7.13.3]
